1-Acyl-sn-glycero-3-phosphoethanolamine (N-C16:0) metabolism (SMP0697430)

Organism: Cedecea davisae DSM 4568
Category: Metabolite Pathway / Metabolic
Propagated by homology from SMP0653487

Description
The metabolism of 1-Acyl-sn-glycero-3-phosphoethanolamine compounds represents a tightly coordinated sequence of biosynthetic and degradative processes that connect lipid metabolism with central carbon pathways such as glycolysis. The pathway typically begins with the formation of glycerol 3-phosphate, generated through the NADPH-dependent reduction of dihydroxyacetone phosphate (DHAP) by glycerol-3-phosphate dehydrogenase, linking the lipid pathway to glycolytic intermediates. This glycerol 3-phosphate then serves as a foundational scaffold for phospholipid biosynthesis. In the first acylation step, glycerol-3-phosphate acyltransferase transfers an acyl group from a corresponding acyl-CoA (such as lauroyl-, myristoyl-, or palmitoyl-CoA) to the sn-1 position, producing a lysophosphatidic acid (LysoPA) species. A second acyl chain, typically unsaturated, is added at the sn-2 position by 1-acylglycerol-3-phosphate O-acyltransferase, forming a fully acylated phosphatidic acid (PA). This PA is then activated by CDP-diglyceride synthetase using cytidine triphosphate (CTP) to yield CDP-diacylglycerol (CDP-DG), a key intermediate in the biosynthesis of phospholipids. Through the action of phosphatidylserine synthase, L-serine is incorporated to form phosphatidylserine (PS), which is subsequently decarboxylated by phosphatidylserine decarboxylase to produce phosphatidylethanolamine (PE). This PE can then undergo N-acylation of its ethanolamine headgroup, catalyzed by phospholipase A1, which transfers an additional acyl group (often saturated) from an acyl-CoA to form 1-Acyl-sn-glycero-3-phosphoethanolamine (N-acyl-PE). At this point, the N-acyl-PE molecule may function as a membrane-associated signaling or structural lipid. However, it can also be routed back into central metabolism. Glycerophosphoryl diester phosphodiesterase hydrolyzes the compound to yield 1-acyl-sn-glycerol 3-phosphate, ethanolamine, and a proton. The liberated ethanolamine is further catabolized by ethanolamine ammonia-lyase, which converts it into acetaldehyde and ammonia. Acetaldehyde is then oxidized by acetaldehyde dehydrogenase in the presence of NAD⁺ and Coenzyme A to form acetyl-CoA, a core metabolic intermediate that feeds directly into the TCA cycle or glycolysis via the acetyl-CoA.